Pathway: Degradation of aromatic compounds - Enterococcus montenegrensis
KEGG pathway ems01220
Organism: Enterococcus montenegrensis (Prokaryotes > Bacteria > Bacilli > Enterococcus)
Derived from the reference map by orthology, which does not show that the pathway is active here.
Only part of this genome's gene assignments is listed here.
Class: Pathway map

## Reactions
- Catechol => 2-Hydroxymuconate semialdehyde. Catechol + Oxygen <=> 2-Hydroxymuconate semialdehyde (R00816, EC 1.13.11.2). Catalysed by catechol 2,3-dioxygenase: P3T75_11195.
- 2-Hydroxymuconate <=> gamma-Oxalocrotonate (R03966, EC 5.3.2.6). Catalysed by 4-oxalocrotonate tautomerase: P3T75_07480.
- Acetaldehyde => Acetyl-CoA. Acetaldehyde + CoA + NAD+ <=> Acetyl-CoA + NADH + H+ (R00228, EC 1.2.1.10). Catalysed by acetaldehyde dehydrogenase / alcohol dehydrogenase: adhE (P3T75_02290).
- 4-Methylcatechol => 2-Hydroxy-5-methyl-cis,cis-muconic semialdehyde. 4-Methylcatechol + Oxygen <=> 2-Hydroxy-5-methyl-cis,cis-muconic semialdehyde (R05295, EC 1.13.11.2). Catalysed by catechol 2,3-dioxygenase: P3T75_11195.
- 2-Hydroxy-5-methyl-cis,cis-muconate <=> 2-Oxo-5-methyl-cis-muconate (R05389, EC 5.3.2.6). Catalysed by 4-oxalocrotonate tautomerase: P3T75_07480.
- 2-Carboxy-2,5-dihydro-5-oxofuran-2-acetate => 2-Oxo-2,3-dihydrofuran-5-acetate. 2-Carboxy-2,5-dihydro-5-oxofuran-2-acetate <=> 2-Oxo-2,3-dihydrofuran-5-acetate + CO2 (R03470, EC 4.1.1.44). Catalysed by 4-carboxymuconolactone decarboxylase: P3T75_05365.
- 2,3-Dihydroxytoluene => 2-Hydroxy-6-keto-2,4-heptadienoate. 2,3-Dihydroxytoluene + Oxygen <=> 2-Hydroxy-6-keto-2,4-heptadienoate (R04089, EC 1.13.11.2). Catalysed by catechol 2,3-dioxygenase: P3T75_11195.
- 3-Vinylcatechol => 2-Hydroxy-6-oxoocta-2,4,7-trienoate. 3-Vinylcatechol + Oxygen <=> 2-Hydroxy-6-oxoocta-2,4,7-trienoate (R05404, EC 1.13.11.2). Catalysed by catechol 2,3-dioxygenase: P3T75_11195.
- 1-Hydroxymethylnaphthalene => 1-Naphthaldehyde. 1-Hydroxymethylnaphthalene + NAD+ <=> 1-Naphthaldehyde + NADH + H+ (R06917, EC 1.1.1.1). Catalysed by acetaldehyde dehydrogenase / alcohol dehydrogenase: adhE.
- (2-Naphthyl)methanol => 2-Naphthaldehyde. (2-Naphthyl)methanol + NAD+ <=> 2-Naphthaldehyde + NADH + H+ (R06927, EC 1.1.1.1). Catalysed by acetaldehyde dehydrogenase / alcohol dehydrogenase: adhE.
